# Cardiolipin Biosynthesis CL(18:2(9Z,12Z)/18:1(9Z)/18:2(9Z,12Z)/14:0) (SMP0295221, PW300864)

Organism: Mus musculus
Category: Metabolite Pathway / Metabolic
Propagated by homology from PW219153

## Reactions among these elements
1. Dihydroxyacetone phosphate + NADH => Glycerol 3-phosphate + NAD; enzyme: Glycerol-3-phosphate dehydrogenase [NAD(+)], cytoplasmic (Gpd1)
2. Linoleoyl-CoA + Glycerol 3-phosphate => Coenzyme A + LysoPA(18:2(9Z,12Z)/0:0); enzyme: Glycerol-3-phosphate acyltransferase (Gpam), glycerol-3-phosphate acyltransferase
3. LysoPA(18:2(9Z,12Z)/0:0) + Oleoyl-CoA => PA(18:2(9Z,12Z)/18:1(9Z)) + Coenzyme A; enzyme: 1-Acyl-sn-glycerol-3-phosphate acyltransferase epsilon (Agpat5)
4. Cytidine triphosphate + PA(18:2(9Z,12Z)/18:1(9Z)) => Pyrophosphate + CDP-DG(18:2(9Z,12Z)/18:1(9Z)); enzyme: Phosphatidate cytidylyltransferase 2 (Cds2)
5. CDP-DG(18:2(9Z,12Z)/18:1(9Z)) + Glycerol 3-phosphate => PGP(18:2(9Z,12Z)/18:1(9Z)) + Cytidine monophosphate; enzyme: CDP-diacylglycerol--glycerol-3-phosphate 3-phosphatidyltransferase, mitochondrial (Pgs1)

## Proteins
Glycerol-3-phosphate dehydrogenase [NAD(+)], cytoplasmic (Gpd1, P13707); Glycerol-3-phosphate dehydrogenase [NAD(+)], cytoplasmic (Gpd1, Q5DTS5); 1-Acyl-sn-glycerol-3-phosphate acyltransferase epsilon (Agpat5, Q9D1E8); 1-acyl-sn-glycerol-3-phosphate acyltransferase epsilon (Agpat5, Q8CGN6); Phosphatidate cytidylyltransferase 2 (Cds2, Q99L43); Phosphatidate cytidylyltransferase 2 (Cds2, Q6NSU1); CDP-diacylglycerol--glycerol-3-phosphate 3-phosphatidyltransferase, mitochondrial (Pgs1, Q8BHF7); CDP-diacylglycerol--glycerol-3-phosphate 3-phosphatidyltransferase, mitochondrial (Pgs1, Q8R4R7); Phosphatidylglycerophosphatase and protein-tyrosine phosphatase 1 (Ptpmt1, Q66GT5); Phosphatidylglycerophosphatase and protein-tyrosine phosphatase 1 (Ptpmt1, Q9D622); Glycerol-3-phosphate acyltransferase; Cardiolipin synthase

## Genes in the diagram
Gpam, Crls1

## Metabolites
CDP-DG(18:2(9Z,12Z)/18:1(9Z)); Coenzyme A; Cytidine monophosphate; Cytidine triphosphate; Dihydroxyacetone phosphate; Glycerol 3-phosphate; Hydrogen Ion; Linoleoyl-CoA; LysoPA(18:2(9Z,12Z)/0:0); NAD; NADH; Oleoyl-CoA; PA(18:2(9Z,12Z)/18:1(9Z)); PG(16:0/16:0); PGP(18:2(9Z,12Z)/18:1(9Z)); Phosphate; Pyrophosphate; Water

## Description
Cardiolipin (CL) is an important component of the inner mitochondrial membrane where it constitutes about 20% of the total lipid composition. It is essential for the optimal function of numerous enzymes that are involved in mitochondrial energy metabolism (Wikipedia). Cardiolipin biosynthesis occurs mainly in the mitochondria, but there also exists an alternative synthesis route for CDP-diacylglycerol that takes place in the endoplasmic reticulum. This second route may supplement this pathway. All membrane-localized enzymes are coloured dark green in the image. First, dihydroxyacetone phosphate (or glycerone phosphate) from glycolysis is used by the cytosolic enzyme glycerol-3-phosphate dehydrogenase [NAD(+)] to synthesize sn-glycerol 3-phosphate. Second, the mitochondrial outer membrane enzyme glycerol-3-phosphate acyltransferase esterifies an acyl-group to the sn-1 position of sn-glycerol 3-phosphate to form 1-acyl-sn-glycerol 3-phosphate (lysophosphatidic acid or LPA). Third, the enzyme 1-acyl-sn-glycerol-3-phosphate acyltransferase converts LPA into phosphatidic acid (PA or 1,2-diacyl-sn-glycerol 3-phosphate) by esterifying an acyl-group to the sn-2 position of the glycerol backbone. PA is then transferred to the inner mitochondrial membrane to continue cardiolipin synthesis. Fourth, magnesium-dependent phosphatidate cytidylyltransferase catalyzes the conversion of PA into CDP-diacylglycerol. Fifth, CDP-diacylglycerol--glycerol-3-phosphate 3-phosphatidyltransferase synthesizes phosphatidylglycerophosphate (PGP). Sixth, phosphatidylglycerophosphatase and protein-tyrosine phosphatase dephosphorylates PGP to form phosphatidylglycerol (PG). Last, cardiolipin synthase catalyzes the synthesis of cardiolipin by transferring a phosphatidyl group from a second CDP-diacylglycerol to PG. It requires a divalent metal cation cofactor.

## References
PMID 3027100, PMID 3755721, PMID 3015943, PMID 1721057, PMID 16682971, PMID 16141072